Cardiolipin Biosynthesis CL(i-15:0/i-15:0/i-16:0/18:2(9Z,11Z)) (PW539764)

Organism: Mus musculus
Category: Metabolic
Propagated by homology from PW451701

Description:
Cardiolipin (CL) is an important component of the inner mitochondrial membrane where it constitutes about 20% of the total lipid composition. It is essential for the optimal function of numerous enzymes that are involved in mitochondrial energy metabolism (Wikipedia). Cardiolipin biosynthesis occurs mainly in the mitochondria, but there also exists an alternative synthesis route for CDP-diacylglycerol that takes place in the endoplasmic reticulum. This second route may supplement this pathway. All membrane-localized enzymes are coloured dark green in the image. First, dihydroxyacetone phosphate (or glycerone phosphate) from glycolysis is used by the cytosolic enzyme glycerol-3-phosphate dehydrogenase [NAD(+)] to synthesize sn-glycerol 3-phosphate. Second, the mitochondrial outer membrane enzyme glycerol-3-phosphate acyltransferase esterifies an acyl-group to the sn-1 position of sn-glycerol 3-phosphate to form 1-acyl-sn-glycerol 3-phosphate (lysophosphatidic acid or LPA). Third, the enzyme 1-acyl-sn-glycerol-3-phosphate acyltransferase converts LPA into phosphatidic acid (PA or 1,2-diacyl-sn-glycerol 3-phosphate) by esterifying an acyl-group to the sn-2 position of the glycerol backbone. PA is then transferred to the inner mitochondrial membrane to continue cardiolipin synthesis. Fourth, magnesium-dependent phosphatidate cytidylyltransferase catalyzes the conversion of PA into CDP-diacylglycerol. Fifth, CDP-diacylglycerol--glycerol-3-phosphate 3-phosphatidyltransferase synthesizes phosphatidylglycerophosphate (PGP). Sixth, phosphatidylglycerophosphatase and protein-tyrosine phosphatase dephosphorylates PGP to form phosphatidylglycerol (PG). Last, cardiolipin synthase catalyzes the synthesis of cardiolipin by transferring a phosphatidyl group from a second CDP-diacylglycerol to PG. It requires a divalent metal cation cofactor.

Proteins:
Glycerol-3-phosphate dehydrogenase [NAD(+)], cytoplasmic (Gpd1, P13707); Glycerol-3-phosphate dehydrogenase [NAD(+)], cytoplasmic (Gpd1, Q5DTS5); 1-Acyl-sn-glycerol-3-phosphate acyltransferase epsilon (Agpat5, Q9D1E8); 1-acyl-sn-glycerol-3-phosphate acyltransferase epsilon (Agpat5, Q8CGN6); Phosphatidate cytidylyltransferase 2 (Cds2, Q99L43); Phosphatidate cytidylyltransferase 2 (Cds2, Q6NSU1); CDP-diacylglycerol--glycerol-3-phosphate 3-phosphatidyltransferase, mitochondrial (Pgs1, Q8BHF7); CDP-diacylglycerol--glycerol-3-phosphate 3-phosphatidyltransferase, mitochondrial (Pgs1, Q8R4R7); Phosphatidylglycerophosphatase and protein-tyrosine phosphatase 1 (Ptpmt1, Q66GT5); Phosphatidylglycerophosphatase and protein-tyrosine phosphatase 1 (Ptpmt1, Q9D622); Glycerol-3-phosphate acyltransferase; Cardiolipin synthase

Genes in the diagram:
Gpam, Crls1

Metabolites:
CDP-DG(i-15:0/i-15:0); CDP-DG(i-16:0/18:2(9Z,11Z)); Coenzyme A; Cytidine monophosphate; Cytidine triphosphate; Dihydroxyacetone phosphate; Glycerol 3-phosphate; Hydrogen Ion; Isopentadecanoyl-CoA; LysoPA(i-15:0/0:0); NAD; NADH; PA(i-15:0/i-15:0); PG(16:0/16:0); Phosphate; Pyrophosphate; Water

Reactions among these elements:
1. Dihydroxyacetone phosphate + NADH => Glycerol 3-phosphate + NAD; catalysed by Glycerol-3-phosphate dehydrogenase [NAD(+)], cytoplasmic (Gpd1)
2. Isopentadecanoyl-CoA + Glycerol 3-phosphate => Coenzyme A + LysoPA(i-15:0/0:0); catalysed by Glycerol-3-phosphate acyltransferase